Exchange and demand reactions in Gemella morbillorum
Subsystem of 29391.22 (emmamglass/Bacterial_Pathogens_GENRE_Database), a genome-scale metabolic model of Gemella morbillorum. It holds 44 reactions.

Boundary reactions, extracellular, both ways: 3MOP; TPP; Ca2+; Fe2+; L-Histidine; Dethiobiotin; hexacosanoate; Co3+; Mg; Mn2+; Na+; Episterol; FADH2; LL-2,6-Diaminopimelate; K+; Phosphate; H+; Sulfite; methymenaquinol 7; L-Alanine; L-Arginine; L-Asparagine; L-Aspartate; L-Cysteine; L-Glutamine; L-Glutamate; Glycine; L-Isoleucine; L-Leucine; L-Lysine; L-Methionine; L-Phenylalanine; L-Proline; L-Serine; L-Threonine; L-Tryptophan; L-Tyrosine; L-Valine; D-Glucose; Co2+; Cl-; N2; Histidine.

Boundary reactions, cytosol, leaves the system: Biomass.